A KEGG organism pathway
Organism: Drosophila yakuba (Eukaryotes > Animals > Insects > Diptera)
Projected from a reference pathway through KEGG orthologs, so not all of it need apply to this organism.

Reaction sequence 1:
Step 1: Glycerone phosphate <=> D-Glyceraldehyde 3-phosphate. D-Glyceraldehyde 3-phosphate <=> Glycerone phosphate (R01015, EC 5.3.1.1). Catalysed by triosephosphate isomerase (TIM): Dyak_Tpi (Dyak_GE23412).
Step 2: D-Glyceraldehyde 3-phosphate <=> 3-Phospho-D-glyceroyl phosphate. D-Glyceraldehyde 3-phosphate + Orthophosphate + NAD+ <=> 3-Phospho-D-glyceroyl phosphate + NADH + H+ (R01061, EC 1.2.1.12). Catalysed by glyceraldehyde 3-phosphate dehydrogenase (phosphorylating): Dyak_GE14229, Dyak_GE17231, Dyak_Gapdh1 (Dyak_GE23629).
Step 3: 3-Phospho-D-glyceroyl phosphate <=> 3-Phospho-D-glycerate. ATP + 3-Phospho-D-glycerate <=> ADP + 3-Phospho-D-glyceroyl phosphate (R01512, EC 2.7.2.3). Catalysed by phosphoglycerate kinase: Dyak_GE15048, Dyak_GE15053.
Step 4: 3-Phospho-D-glycerate <=> 2-Phospho-D-glycerate. 2-Phospho-D-glycerate <=> 3-Phospho-D-glycerate (R01518, EC 5.4.2.11). Catalysed by 2,3-bisphosphoglycerate-dependent phosphoglycerate mutase: Dyak_GE10295, Dyak_Pglym78 (Dyak_GE23839), Dyak_GE24538.
Step 5: 2-Phospho-D-glycerate <=> Phosphoenolpyruvate. 2-Phospho-D-glycerate <=> Phosphoenolpyruvate + H2O (R00658, EC 4.2.1.11). Catalysed by enolase 1/2/3: Dyak_GE15467.
Step 6: Phosphoenolpyruvate => Pyruvate. ATP + Pyruvate <=> ADP + Phosphoenolpyruvate (R00200, EC 2.7.1.40). Catalysed by pyruvate kinase: Dyak_PyK (Dyak_GE10289), Dyak_GE10290, Dyak_GE18182, Dyak_GE19784, Dyak_GE22147, Dyak_GE23029, Dyak_GE27722.

Reaction sequence 2:
Step 1: D-Fructose 6-phosphate + D-Glyceraldehyde 3-phosphate <=> D-Erythrose 4-phosphate + D-Xylulose 5-phosphate (R01067, EC 2.2.1.1). Catalysed by transketolase: Dyak_GE22080, Dyak_GE25892.
Step 2: D-Erythrose 4-phosphate + D-Fructose 6-phosphate <=> Sedoheptulose 7-phosphate + D-Glyceraldehyde 3-phosphate. Sedoheptulose 7-phosphate + D-Glyceraldehyde 3-phosphate <=> D-Erythrose 4-phosphate + D-Fructose 6-phosphate (R08575, EC 2.2.1.2). Catalysed by transaldolase: Dyak_Tal (Dyak_GE14343).
Step 3: Sedoheptulose 7-phosphate + D-Glyceraldehyde 3-phosphate <=> D-Ribose 5-phosphate + D-Xylulose 5-phosphate (R01641, EC 2.2.1.1). Catalysed by transketolase: Dyak_GE22080, Dyak_GE25892.
Step 4: D-Xylulose 5-phosphate <=> D-Ribulose 5-phosphate. D-Ribulose 5-phosphate <=> D-Xylulose 5-phosphate (R01529, EC 5.1.3.1). Catalysed by ribulose-phosphate 3-epimerase: Dyak_GE23827.
Step 5: D-Ribulose 5-phosphate <=> D-Ribose 5-phosphate. D-Ribose 5-phosphate <=> D-Ribulose 5-phosphate (R01056, EC 5.3.1.6). Catalysed by ribose 5-phosphate isomerase A: Dyak_GE14279.

Reaction sequence 3:
Step 1: Oxaloacetate + Acetyl-CoA => Citrate. Citrate + CoA <=> Acetyl-CoA + H2O + Oxaloacetate (R00351, EC 2.3.3.1). Catalysed by citrate synthase: Dyak_GE16750, Dyak_GE24552.
Step 2: Citrate => Isocitrate. Citrate <=> cis-Aconitate + H2O (R01325, EC 4.2.1.3). Catalysed by aconitate hydratase: Dyak_GE12902, Dyak_GE24011, Dyak_GE24686, Dyak_GE26070. Then: Isocitrate <=> cis-Aconitate + H2O (R01900, EC 4.2.1.3). Catalysed by aconitate hydratase: Dyak_GE12902, Dyak_GE24011, Dyak_GE24686, Dyak_GE26070. Alternatively: Citrate <=> Isocitrate (R01324, EC 4.2.1.3). Catalysed by aconitate hydratase: Dyak_GE12902, Dyak_GE24011, Dyak_GE24686, Dyak_GE26070.
Step 3: Isocitrate => 2-Oxoglutarate. Isocitrate + NADP+ <=> Oxalosuccinate + NADPH + H+ (R01899, EC 1.1.1.42). Catalysed by isocitrate dehydrogenase: Dyak_GE21312. Then: Oxalosuccinate <=> 2-Oxoglutarate + CO2 (R00268, EC 1.1.1.42). Catalysed by isocitrate dehydrogenase: Dyak_GE21312. Alternatively: Isocitrate + NADP+ <=> 2-Oxoglutarate + CO2 + NADPH + H+ (R00267, EC 1.1.1.42). Catalysed by isocitrate dehydrogenase: Dyak_GE21312. Alternatively: Isocitrate + NAD+ <=> 2-Oxoglutarate + CO2 + NADH + H+ (R00709, EC 1.1.1.41). Catalysed by isocitrate dehydrogenase (NAD+): Dyak_GE14076, Dyak_GE14404, Dyak_GE17383, Dyak_GE23616, Dyak_GE24066, Dyak_GE27754.

Reaction sequence 4:
Step 1: 3-Phospho-D-glycerate <=> 3-Phosphonooxypyruvate. 3-Phospho-D-glycerate + NAD+ <=> 3-Phosphonooxypyruvate + NADH + H+ (R01513, EC 1.1.1.95). Catalysed by D-3-phosphoglycerate dehydrogenase / 2-oxoglutarate reductase: Dyak_GE12961.
Step 2: 3-Phosphonooxypyruvate <=> O-Phospho-L-serine. O-Phospho-L-serine + 2-Oxoglutarate <=> 3-Phosphonooxypyruvate + L-Glutamate (R04173, EC 2.6.1.52). Catalysed by phosphoserine aminotransferase: Dyak_GE23844.
Step 3: O-Phospho-L-serine => L-Serine. O-Phospho-L-serine + H2O <=> L-Serine + Orthophosphate (R00582, EC 3.1.3.3). Catalysed by phosphoserine phosphatase: Dyak_GE20838.

Reaction sequence 5:
Step 1: L-Glutamate => L-Glutamyl 5-phosphate. ATP + L-Glutamate <=> ADP + L-Glutamyl 5-phosphate (R00239, EC 2.7.2.11). Catalysed by delta-1-pyrroline-5-carboxylate synthetase: Dyak_GE22600, Dyak_GE23278.
Step 2: L-Glutamyl 5-phosphate => L-Glutamate 5-semialdehyde. L-Glutamate 5-semialdehyde + Orthophosphate + NADP+ <=> L-Glutamyl 5-phosphate + NADPH + H+ (R03313, EC 1.2.1.41). Catalysed by delta-1-pyrroline-5-carboxylate synthetase: Dyak_GE22600, Dyak_GE23278.
Step 3: L-Glutamate 5-semialdehyde => (S)-1-Pyrroline-5-carboxylate. L-Glutamate 5-semialdehyde <=> (S)-1-Pyrroline-5-carboxylate + H2O (R03314). Non-enzymatic.
Step 4: (S)-1-Pyrroline-5-carboxylate => L-Proline. L-Proline + NADP+ <=> (S)-1-Pyrroline-5-carboxylate + NADPH + H+ (R01251, EC 1.5.1.2). Catalysed by pyrroline-5-carboxylate reductase: Dyak_GE25476, Dyak_GE25577.

Reaction sequence 6:
Step 1: L-Serine + L-Homocysteine => L-Cystathionine. L-Serine + L-Homocysteine <=> L-Cystathionine + H2O (R01290, EC 4.2.1.22). Catalysed by cystathionine beta-synthase: Dyak_GE17904.
Step 2: L-Cystathionine => L-Cysteine. L-Cystathionine + H2O <=> L-Cysteine + Ammonia + 2-Oxobutanoate (R01001, EC 4.4.1.1). Catalysed by cystathionine gamma-lyase: Dyak_GE11987.

Reaction sequence 7 (genes listed for only part of it):
Step 1: Ammonia => Carbamoyl phosphate. Reaction R00149. No gene is listed for this step.
Step 2: Carbamoyl phosphate + L-Ornithine => L-Citrulline. Reaction R01398. No gene is listed for this step.
Step 3: L-Citrulline + L-Aspartate => N-(L-Arginino)succinate. ATP + L-Citrulline + L-Aspartate <=> AMP + Diphosphate + N-(L-Arginino)succinate (R01954, EC 6.3.4.5). Catalysed by argininosuccinate synthase: Dyak_GE25842.
Step 4: N-(L-Arginino)succinate => L-Arginine + Fumarate. N-(L-Arginino)succinate <=> Fumarate + L-Arginine (R01086, EC 4.3.2.1). Catalysed by argininosuccinate lyase: Dyak_GE10720.
Step 5: L-Arginine => L-Ornithine + Urea. L-Arginine + H2O <=> L-Ornithine + Urea (R00551, EC 3.5.3.1). Catalysed by arginase: Dyak_GE16619.

Further reactions:
* 3-Methyl-2-oxobutanoic acid <=> L-Valine. L-Valine + 2-Oxoglutarate <=> 3-Methyl-2-oxobutanoic acid + L-Glutamate (R01214, EC 2.6.1.42). Catalysed by branched-chain amino acid aminotransferase: Dyak_GE17074.
* (S)-3-Methyl-2-oxopentanoic acid <=> L-Isoleucine. L-Isoleucine + 2-Oxoglutarate <=> (S)-3-Methyl-2-oxopentanoic acid + L-Glutamate (R02199, EC 2.6.1.42). Catalysed by branched-chain amino acid aminotransferase: Dyak_GE17074.
* L-Threonine => 2-Oxobutanoate. L-Threonine <=> 2-Oxobutanoate + Ammonia (R00996, EC 4.3.1.19). Catalysed by threonine dehydratase: Dyak_GE25945.
* L-Methionine => S-Adenosyl-L-methionine. Orthophosphate + Diphosphate + S-Adenosyl-L-methionine <=> ATP + L-Methionine + H2O (R00177, EC 2.5.1.6). Catalysed by S-adenosylmethionine synthetase: Dyak_GE16582.
* N-Acetylornithine => L-Ornithine. N-Acetylornithine + H2O <=> Acetate + L-Ornithine (R00669, EC 3.5.1.14). Catalysed by aminoacylase: Dyak_GE10351, Dyak_GE10352, Dyak_GE10353, Dyak_GE10354, Dyak_GE10355, Dyak_GE24682, Dyak_GE24683.
* D-Fructose 6-phosphate <=> D-Fructose 1,6-bisphosphate. ATP + D-Fructose 6-phosphate <=> ADP + D-Fructose 1,6-bisphosphate (R00756, EC 2.7.1.11). Catalysed by 6-phosphofructokinase 1: Dyak_Pfk (Dyak_GE19339).
* D-Fructose 1,6-bisphosphate <=> D-Glyceraldehyde 3-phosphate. D-Fructose 1,6-bisphosphate <=> Glycerone phosphate + D-Glyceraldehyde 3-phosphate (R01068, EC 4.1.2.13). Catalysed by fructose-bisphosphate aldolase, class I: Dyak_GE10635, Dyak_GE23665.
* Phenylpyruvate => L-Phenylalanine. L-Phenylalanine + 2-Oxoglutarate <=> Phenylpyruvate + L-Glutamate (R00694, EC 2.6.1.1). Catalysed by aspartate aminotransferase, cytoplasmic: Dyak_GE11758; aspartate aminotransferase, mitochondrial: Dyak_GE15280.
* 3-(4-Hydroxyphenyl)pyruvate => L-Tyrosine. L-Tyrosine + 2-Oxoglutarate <=> 3-(4-Hydroxyphenyl)pyruvate + L-Glutamate (R00734, EC 2.6.1.1). Catalysed by aspartate aminotransferase, cytoplasmic: Dyak_GE11758; aspartate aminotransferase, mitochondrial: Dyak_GE15280.
* D-Ribose 5-phosphate => 5-Phospho-alpha-D-ribose 1-diphosphate. ATP + D-Ribose 5-phosphate <=> AMP + 5-Phospho-alpha-D-ribose 1-diphosphate (R01049, EC 2.7.6.1). Catalysed by ribose-phosphate pyrophosphokinase: Dyak_GE21218.
* Pyruvate => Oxaloacetate. ATP + Pyruvate + HCO3- <=> ADP + Orthophosphate + Oxaloacetate (R00344, EC 6.4.1.1). Catalysed by pyruvate carboxylase: Dyak_GE21984.
* L-Aspartate <=> Oxaloacetate. L-Aspartate + 2-Oxoglutarate <=> Oxaloacetate + L-Glutamate (R00355, EC 2.6.1.1). Catalysed by aspartate aminotransferase, cytoplasmic: Dyak_GE11758; aspartate aminotransferase, mitochondrial: Dyak_GE15280.
* L-Aspartate => L-Asparagine. ATP + L-Aspartate + L-Glutamine + H2O <=> AMP + Diphosphate + L-Asparagine + L-Glutamate (R00578, EC 6.3.5.4). Catalysed by asparagine synthase (glutamine-hydrolysing): Dyak_GE19730, Dyak_GE23257.
* L-Glutamate => L-Glutamine. ATP + L-Glutamate + Ammonia <=> ADP + Orthophosphate + L-Glutamine (R00253, EC 6.3.1.2). Catalysed by glutamine synthetase: Dyak_GE15935, Dyak_GE16593.
* L-Threonine <=> Glycine. L-Threonine <=> Glycine + Acetaldehyde (R00751, EC 4.1.2.48). Catalysed by threonine aldolase: Dyak_GE23939.
* Glycine <=> L-Serine. 5,10-Methylenetetrahydrofolate + Glycine + H2O <=> Tetrahydrofolate + L-Serine (R00945, EC 2.1.2.1). Catalysed by glycine hydroxymethyltransferase: Dyak_GE15684.
* L-Serine => Pyruvate. L-Serine <=> Pyruvate + Ammonia (R00220, EC 4.3.1.19). Catalysed by threonine dehydratase: Dyak_GE25945.
* 2-Oxoglutarate <=> L-Glutamate. L-Alanine + 2-Oxoglutarate <=> Pyruvate + L-Glutamate (R00258, EC 2.6.1.2). Catalysed by alanine transaminase: Dyak_GE17071.
* (S)-1-Pyrroline-5-carboxylate => L-Proline. L-Proline + NAD+ <=> (S)-1-Pyrroline-5-carboxylate + NADH + H+ (R01248, EC 1.5.1.2). Catalysed by pyrroline-5-carboxylate reductase: Dyak_GE25476, Dyak_GE25577.
* L-Phenylalanine => L-Tyrosine. Tetrahydrobiopterin + L-Phenylalanine + Oxygen <=> Dihydrobiopterin + L-Tyrosine + H2O (R01795, EC 1.14.16.1). Catalysed by phenylalanine-4-hydroxylase: Dyak_Hn (Dyak_GE21640).
* L-Leucine <=> 4-Methyl-2-oxopentanoate. L-Leucine + 2-Oxoglutarate <=> 4-Methyl-2-oxopentanoate + L-Glutamate (R01090, EC 2.6.1.42). Catalysed by branched-chain amino acid aminotransferase: Dyak_GE17074.

Other genes on the map:
* Dyak_GE22188: uncharacterized protein, isoform D [K00264; EC 1.4.1.14]

The pathway described above: Biosynthesis of amino acids - Drosophila yakuba
KEGG pathway dya01230
Class: Pathway map

Modules complete in this genome:
* Serine biosynthesis, glycerate-3P => serine (M00020)
* Cysteine biosynthesis, homocysteine + serine => cysteine (M00338)
* Citrate cycle, first carbon oxidation, oxaloacetate => 2-oxoglutarate (M00010)
* Glycolysis, core module involving three-carbon compounds (M00002)
* PRPP biosynthesis, ribose-5P => PRPP (M00005)
* Pentose phosphate pathway, non-oxidative phase, fructose-6P => ribose-5P (M00007)
* Proline biosynthesis, glutamate => proline (M00015)
